Glyoxylate and dicarboxylate metabolism - Escherichia coli clone D i2
KEGG pathway eld00630
Organism: Escherichia coli clone D i2 (Prokaryotes > Bacteria > Enterobacteria > Escherichia)
Genes are placed on KEGG's reference pathway by orthology. The organism may not use every step.
Class: Metabolism > Carbohydrate metabolism

## Glyoxylate cycle (module M00012, complete in this genome)
1) Acetyl-CoA + Oxaloacetate <=> Citrate. Citrate + CoA <=> Acetyl-CoA + H2O + Oxaloacetate (R00351, EC 2.3.3.1, 2.3.3.5). Catalysed by citrate synthase: gltA (i02_0767); 2-methylcitrate synthase: prpC (i02_0436).
2) Citrate <=> cis-Aconitate. Citrate <=> cis-Aconitate + H2O (R01325, EC 4.2.1.3). Catalysed by aconitate hydratase 2 / 2-methylisocitrate dehydratase: acnB (i02_0134); aconitate hydratase A / 2-methylisocitrate dehydratase: acnA (i02_1575).
3) cis-Aconitate <=> Isocitrate. Isocitrate <=> cis-Aconitate + H2O (R01900, EC 4.2.1.3). Catalysed by aconitate hydratase 2 / 2-methylisocitrate dehydratase: acnB; aconitate hydratase A / 2-methylisocitrate dehydratase: acnA.
4) Isocitrate => Glyoxylate. Isocitrate <=> Succinate + Glyoxylate (R00479, EC 4.1.3.1). Catalysed by isocitrate/methylisocitrate lyase: aceA (i02_4562).
5) Acetyl-CoA + Glyoxylate <=> (S)-Malate. (S)-Malate + CoA <=> Acetyl-CoA + H2O + Glyoxylate (R00472, EC 2.3.3.9). Catalysed by malate synthase: glcB (i02_3396), aceB (i02_4561).
6) (S)-Malate <=> Oxaloacetate. (S)-Malate + NAD+ <=> Oxaloacetate + NADH + H+ (R00342, EC 1.1.1.37). Catalysed by malate dehydrogenase: mdh (i02_3674).

## Further reactions
* Acetyl-CoA => Acetoacetyl-CoA. 2 Acetyl-CoA <=> CoA + Acetoacetyl-CoA (R00238, EC 2.3.1.9). Catalysed by acetyl-CoA C-acetyltransferase: atoB (i02_2565), yqeF (i02_3160).
* (R)-Methylmalonyl-CoA <=> Succinyl-CoA (R00833, EC 5.4.99.2). Catalysed by methylmalonyl-CoA mutase: i02_3219.
* 2-Phosphoglycolate => Glycolate. 2-Phosphoglycolate + H2O <=> Glycolate + Orthophosphate (R01334, EC 3.1.3.18). Catalysed by phosphoglycolate phosphatase: gph (i02_3827).
* Glycolate + Oxygen <=> Glyoxylate + Hydrogen peroxide (R00475, EC 1.1.3.15). Catalysed by glycolate dehydrogenase FAD-linked subunit: glcD (i02_3400); glycolate dehydrogenase FAD-binding subunit: glcE (i02_3399); glycolate dehydrogenase iron-sulfur subunit: pir (i02_3398).
* Hydrogen peroxide => Oxygen. 2 Hydrogen peroxide <=> Oxygen + 2 H2O (R00009, EC 1.11.1.6). Catalysed by catalase: katE (i02_1951).
* Glycine => L-Serine. 5,10-Methylenetetrahydrofolate + Glycine + H2O <=> Tetrahydrofolate + L-Serine (R00945, EC 2.1.2.1). Catalysed by glycine hydroxymethyltransferase: glyA (i02_2868).
* Hydroxypyruvate => D-Glycerate. D-Glycerate + NAD+ <=> Hydroxypyruvate + NADH + H+ (R01388, EC 1.1.1.81). Catalysed by glyoxylate/hydroxypyruvate/2-ketogluconate reductase: yiaE (i02_4039); glyoxylate/hydroxypyruvate reductase: ycdW (i02_1181).
* Hydroxypyruvate => D-Glycerate. D-Glycerate + NADP+ <=> Hydroxypyruvate + NADPH + H+ (R01392, EC 1.1.1.79, 1.1.1.81). Catalysed by glyoxylate/hydroxypyruvate/2-ketogluconate reductase: yiaE; glyoxylate/hydroxypyruvate reductase: ycdW.
* Glycine => Ammonia. Glycine + Tetrahydrofolate + NAD+ <=> 5,10-Methylenetetrahydrofolate + Ammonia + CO2 + NADH + H+ (R01221, EC 1.4.1.27). Catalysed by glycine cleavage system P protein (glycine dehydrogenase): gcvP (i02_3203); dihydrolipoyl dehydrogenase: lpdA (i02_0132), i02_4620; glycine cleavage system T protein (aminomethyltransferase): gcvT (i02_3205); glycine cleavage system H protein: gcvH (i02_3204).
* Glyoxylate => 2-Hydroxy-3-oxopropanoate. 2 Glyoxylate <=> 2-Hydroxy-3-oxopropanoate + CO2 (R00013, EC 4.1.1.47). Catalysed by tartronate-semialdehyde synthase: gcl (i02_0598).
* Formate <=> CO2. Formate + NAD+ <=> H+ + CO2 + NADH (R00519, EC 1.17.1.9). Catalysed by formate dehydrogenase iron-sulfur subunit: fdoH (i02_4438); formate dehydrogenase subunit gamma: fdoI (i02_4437).
* Oxalyl-CoA => Formyl-CoA. Oxalyl-CoA <=> Formyl-CoA + CO2 (R01908, EC 4.1.1.8). Catalysed by oxalyl-CoA decarboxylase: i02_2707.
* Formyl-CoA => Oxalyl-CoA + Formate. Formyl-CoA + Oxalate <=> Formate + Oxalyl-CoA (R07290, EC 2.8.3.16). Catalysed by formyl-CoA transferase: yfdW (i02_2708).
* Glycolaldehyde <=> Glycolate. Glycolaldehyde + NAD+ + H2O <=> Glycolate + NADH + H+ (R01333, EC 1.2.1.21). Catalysed by lactaldehyde dehydrogenase / glycolaldehyde dehydrogenase: aldA (i02_1666).
* Glycolate <=> Glyoxylate. Glycolate + NADP+ <=> Glyoxylate + NADPH + H+ (R00465, EC 1.1.1.79). Catalysed by glyoxylate/hydroxypyruvate/2-ketogluconate reductase: yiaE; glyoxylate/hydroxypyruvate reductase: ycdW.
* Glycolate => Glyoxylate. Glycolate + Acceptor <=> Glyoxylate + Reduced acceptor (R00476, EC 1.1.99.14). Catalysed by glycolate dehydrogenase FAD-linked subunit: glcD; glycolate dehydrogenase FAD-binding subunit: glcE; glycolate dehydrogenase iron-sulfur subunit: pir.
* L-Glutamate => L-Glutamine. ATP + L-Glutamate + Ammonia <=> ADP + Orthophosphate + L-Glutamine (R00253, EC 6.3.1.2). Catalysed by glutamine synthetase: glnA (i02_4412).
* Hydroxypyruvate <=> 2-Hydroxy-3-oxopropanoate (R01394, EC 5.3.1.22). Catalysed by hydroxypyruvate isomerase: gip (i02_0599).
* D-Glycerate <=> 2-Hydroxy-3-oxopropanoate. D-Glycerate + NAD+ <=> 2-Hydroxy-3-oxopropanoate + NADH + H+ (R01745, EC 1.1.1.60). Catalysed by 2-hydroxy-3-oxopropionate reductase: ybbQ (i02_0600), garR (i02_3569).
* D-Glycerate <=> 2-Hydroxy-3-oxopropanoate. D-Glycerate + NADP+ <=> 2-Hydroxy-3-oxopropanoate + NADPH + H+ (R01747, EC 1.1.1.60). Catalysed by 2-hydroxy-3-oxopropionate reductase: ybbQ, garR.
* D-Glycerate => 2-Phospho-D-glycerate. D-Glycerate + ATP <=> 2-Phospho-D-glycerate + ADP (R08572, EC 2.7.1.165). Catalysed by glycerate 2-kinase: ybbZ (i02_0604), yhaD (i02_3568).
* Acetate => Acetyl-CoA. ATP + Acetate + CoA <=> AMP + Diphosphate + Acetyl-CoA (R00235, EC 6.2.1.1). Catalysed by acetyl-CoA synthetase: acs (i02_4648).
* (R,R)-Tartaric acid <=> Oxaloacetate. (R,R)-Tartaric acid <=> Oxaloacetate + H2O (R00339, EC 4.2.1.32). Catalysed by L(+)-tartrate dehydratase alpha subunit: ttdA (i02_3507); L(+)-tartrate dehydratase beta subunit: ttdB (i02_3508).
* 4-Hydroxy-2-oxoglutarate <=> Pyruvate + Glyoxylate (R00470, EC 4.1.3.42). Catalysed by 2-dehydro-3-deoxyphosphogluconate aldolase / (4S)-4-hydroxy-2-oxoglutarate aldolase: eda (i02_2079).
* N-Formylderivatives => Formate. 10-Formyltetrahydrofolate + H2O <=> Formate + Tetrahydrofolate (R00944, EC 3.5.1.10). Catalysed by formyltetrahydrofolate deformylase: purU (i02_1527).
* Ethylene glycol <=> Glycolaldehyde. Ethylene glycol + NAD+ <=> Glycolaldehyde + NADH + H+ (R01781, EC 1.1.1.77). Catalysed by lactaldehyde reductase: fucO (i02_3091).

## Modules complete in this genome
* Glyoxylate cycle (M00012)
* Glycine cleavage system (M00621)
